A KEGG organism pathway
Organism: Buchnera aphidicola BCc (Prokaryotes > Bacteria > Enterobacteria > Buchnera)
Projected from a reference pathway through KEGG orthologs, so not all of it need apply to this organism.

[Reaction sequence 1 (genes listed for only part of it)]
(1) CO2 + D-Ribulose 1,5-bisphosphate => 3-Phospho-D-glycerate. Reaction R00024. No gene is listed for this step.
(2) 3-Phospho-D-glycerate => 3-Phospho-D-glyceroyl phosphate. ATP + 3-Phospho-D-glycerate <=> ADP + 3-Phospho-D-glyceroyl phosphate (R01512, EC 2.7.2.3). Catalysed by phosphoglycerate kinase: pgk (BCc_278).
(3) 3-Phospho-D-glyceroyl phosphate => D-Glyceraldehyde 3-phosphate. D-Glyceraldehyde 3-phosphate + Orthophosphate + NAD+ <=> 3-Phospho-D-glyceroyl phosphate + NADH + H+ (R01061, EC 1.2.1.12). Catalysed by glyceraldehyde 3-phosphate dehydrogenase (phosphorylating): gapA (BCc_181).
(4) D-Glyceraldehyde 3-phosphate <=> Glycerone phosphate (R01015, EC 5.3.1.1). Catalysed by triosephosphate isomerase (TIM): tpiA (BCc_188).
(5) D-Glyceraldehyde 3-phosphate + Glycerone phosphate => D-Fructose 1,6-bisphosphate. D-Fructose 1,6-bisphosphate <=> Glycerone phosphate + D-Glyceraldehyde 3-phosphate (R01068, EC 4.1.2.13). Catalysed by fructose-bisphosphate aldolase, class II: fba (BCc_279).
(6) D-Fructose 1,6-bisphosphate => D-Fructose 6-phosphate. Reaction R00762. No gene is listed for this step.
(7) D-Fructose 6-phosphate + D-Glyceraldehyde 3-phosphate <=> D-Erythrose 4-phosphate + D-Xylulose 5-phosphate (R01067, EC 2.2.1.1). Catalysed by transketolase: tktB (BCc_058).
(8) D-Erythrose 4-phosphate + Glycerone phosphate => Sedoheptulose 1,7-bisphosphate. Sedoheptulose 1,7-bisphosphate <=> Glycerone phosphate + D-Erythrose 4-phosphate (R01829, EC 4.1.2.13). Catalysed by fructose-bisphosphate aldolase, class II: fba.
(9) From the product of step 7: D-Erythrose 4-phosphate + D-Fructose 6-phosphate => Sedoheptulose 7-phosphate + D-Glyceraldehyde 3-phosphate. Sedoheptulose 7-phosphate + D-Glyceraldehyde 3-phosphate <=> D-Erythrose 4-phosphate + D-Fructose 6-phosphate (R08575, EC 2.2.1.2). Catalysed by transaldolase: talA (BCc_057).
(10) From the product of step 8: Sedoheptulose 1,7-bisphosphate => Sedoheptulose 7-phosphate. Reaction R01845. No gene is listed for this step.
(11) Sedoheptulose 7-phosphate + D-Glyceraldehyde 3-phosphate <=> D-Ribose 5-phosphate + D-Xylulose 5-phosphate (R01641, EC 2.2.1.1). Catalysed by transketolase: tktB.
(12) D-Ribose 5-phosphate <=> D-Ribulose 5-phosphate (R01056, EC 5.3.1.6). Catalysed by ribose 5-phosphate isomerase A: rpiA (BCc_259).
(13) From the product of step 11: D-Xylulose 5-phosphate => D-Ribulose 5-phosphate. D-Ribulose 5-phosphate <=> D-Xylulose 5-phosphate (R01529, EC 5.1.3.1). Catalysed by ribulose-phosphate 3-epimerase: rpe (BCc_351).
(14) D-Ribulose 5-phosphate => D-Ribulose 1,5-bisphosphate. Reaction R01523. No gene is listed for this step.

This pathway is Carbon fixation in photosynthetic organisms - Buchnera aphidicola BCc.
KEGG pathway bcc00710
Class: Metabolism > Energy metabolism
